Pathway: Penicillin and cephalosporin biosynthesis - Stenotrophomonas sp. MYb57
KEGG pathway stem00311
Organism: Stenotrophomonas sp. MYb57 (Prokaryotes > Bacteria > other Gammaproteobacteria > Stenotrophomonas)
Projected from a reference pathway through KEGG orthologs, so not all of it need apply to this organism.
Class: Metabolism > Biosynthesis of other secondary metabolites

Penicillins (Penams) and cephalosporins (cephems) are beta-lactam antibiotics containing 6-aminopenicillanate (6-APA) and 7-aminocephalosporanate (7-ACA) nuclei, respectively. 6-APA and 7-ACA are key intermediates for a variety of semisynthetic penicillin and cephalosporin derivatives. Penicillins are produced only by fungi, while cephalosporins (including cephamycins) are produced by fungi and bacteria. Both antibiotics are synthesized from L-2-aminoadipate, L-cysteine and L-valine through a common pathway. It starts with the condensation of these three amino acids by the non-ribosomal peptide synthetase to form the tripeptide delta-(L-2-aminoadipyl)-L-cysteinyl-D-valine (ACV). The linear ACV tripeptide is then converted to bicyclic isopenicillin N by isopenicillin N synthase, in which the beta-lactam ring is formed. Isopenicillin N is the branch point of penicillin and cephalosporin pathways.

Reactions:
* Penicillin => 6-Aminopenicillanate. Penicillin + H2O <=> Carboxylate + 6-Aminopenicillanate (R02170, EC 3.5.1.11). Catalysed by penicillin G amidase: CLM74_07315.
* Penicillin => Penicilloic acid. Penicillin + H2O <=> Penicilloic acid (R06363, EC 3.5.2.6). Catalysed by beta-lactamase class A: CLM74_16655.
